2015_05_07_model (marichards/methanococcus): Lysine biosynthesis
Organism: an organism or community that the file does not name
6 reactions and 5 genes.
The model file names no subsystems; reactions are grouped by the subsystem or pathway that their identifiers have in BiGG, VMH, KEGG or MetaCyc, so a group may be only a fragment of its pathway.

reaction | equation | compartment | EC | gene rule | PMID
rxn02929_c0: 2,3,4,5-Tetrahydrodipicolinate:NADP+ oxidoreductase | H + NADPH + Dihydrodipicolinate -> NADP + tetrahydrodipicolinate | cytosol | 1.3.1.26 | mmp0923 | -
rxn03030_c0: Acetyl-CoA:L-2,3,4,5-tetrahydrodipicolinate N2-acetyltransferase | Acetyl-CoA + H2O + tetrahydrodipicolinate -> CoA + L-2-Acetamido-6-oxopimelate | cytosol | 2.3.1.89 | mmp0350 | -
rxn03086_c0: Acetyl-L,L-diaminopimelate aminotransferase | L-Glutamate + L-2-Acetamido-6-oxopimelate -> 2-Oxoglutarate + N-acetyl-LL-2_6-diaminopimelate | cytosol | 2.6.1.- | mmp1072 | -
rxn01972_c0: N6-Acetyl-LL-2,6-diaminoheptanedioate amidohydrolase | H2O + N-acetyl-LL-2_6-diaminopimelate -> Acetate + LL-2_6-Diaminopimelate | cytosol | 3.5.1.47 | - | -
rxn01974_c0: LL-2,6-Diaminoheptanedioate 2-epimerase | LL-2_6-Diaminopimelate <-> meso-2_6-Diaminopimelate | cytosol | 5.1.1.7 | mmp0917 | -
rxn00313_c0: meso-2,6-Diaminoheptanedioate carboxy-lyase | H + meso-2_6-Diaminopimelate -> CO2 + L-Lysine | cytosol | 4.1.1.20 | mmp1200 | -